Gut microbiome atlas model msp_0301, a genome-scale metabolic model of Faecalibacterium prausnitzii 1 (metagenomic species pangenome msp_0301): subsystems with one or two reactions
The model file names no subsystems; reactions are grouped by the subsystem or pathway that their identifiers have in BiGG, VMH, KEGG or MetaCyc, so a group may be only a fragment of its pathway.

(aminomethyl)phosphonate degradation
- H2O + PPi → 2 Phosphate + 2 H+ in the cytosol. Pyrophosphate phosphohydrolase (EC 3.6.1.1), no gene assigned.

superoxide radicals degradation
- 2 O2- → O2 + H2O2 in the cytosol. Superoxide:superoxide oxidoreductase (EC 1.15.1.1), no gene assigned.

glucose and glucose-1-phosphate degradation
- H2O + Glucose-1-phosphate → Phosphate + D-Glucose + H+ in the cytosol. D-Glucose-1-phosphate phosphohydrolase (EC 3.1.3.10), no gene assigned.

D-Alanine metabolism
- L-Alanine ⇌ D-Alanine in the cytosol. L-Alanine racemase (EC 5.1.1.1), no gene assigned.
- ATP + 2 D-Alanine → ADP + Phosphate + H+ + Ala-Ala in the cytosol. D-AlanineD-Alanine ligase (ADP-forming) (EC 6.3.2.4), no gene assigned.

Synthesis and degradation of ketone bodies
- HMG-CoA ⇌ Acetyl-CoA + Acetoacetate in the cytosol. (S)-3-Hydroxy-3-methylglutaryl-CoA acetoacetate-lyase (EC 4.1.3.4), no gene assigned.
- Succinyl-CoA + Acetoacetate ⇌ Succinate + Acetoacetyl-CoA in the cytosol. Succinyl-CoA:3-oxo-acid CoA-transferase (EC 2.8.3.5), no gene assigned.

Lysine degradation
- L-Lysine + H+ → CO2 + Cadaverine in the cytosol. L-Lysine carboxy-lyase (EC 4.1.1.18), no gene assigned.
- L-3-Aminobutyryl-CoA → NH3 + Crotonyl-CoA in the cytosol. L-3-Aminobutyryl-CoA ammonia-lyase (EC 4.3.1.14), no gene assigned.

Sulfur metabolism
- H2O + 3-phosphoadenylylsulfate → Phosphate + H+ + APS in the cytosol. 3'-Phospho-5'-adenylyl sulfate 3'(2')-phosphohydrolase (EC 3.1.3.7), no gene assigned.
- H2O + O2 + Sulfite → H2O2 + Sulfate + H+ in the cytosol. Sulfite:oxygen oxidoreductase (EC 1.8.3.1), no gene assigned.

S-methyl-5-thio-alpha-D-ribose 1-phosphate degradation II
- MTTL + O-Acetyl-L-homoserine → Acetate + L-Methionine + H+ in the cytosol. O-Acetyl-L-homoserine acetate-lyase (adding methanethiol) (EC 2.5.1.49, 4.2.99.10), no gene assigned.

Tryptophan metabolism
- O2 + L-Tryptophan → H2O + CO2 + Indole-3-acetamide in the cytosol. L-Tryptophan:oxygen 2-oxidoreductase(decarboxylating) (EC 1.13.12.3), no gene assigned.
- H2O + Indole-3-acetamide → NH3 + Indoleacetate in the cytosol. Indole-3-acetamide amidohydrolase (EC 3.5.1.4), no gene assigned.

Carbon fixation in photosynthetic organisms
- D-fructose-6-phosphate + Glyceraldehyde3-phosphate ⇌ D-Xylulose5-phosphate + D-Erythrose4-phosphate in the cytosol. D-Fructose 6-phosphate:D-glyceraldehyde-3-phosphate glycolaldehyde (EC 2.2.1.1), no gene assigned.
- Sedoheptulose 1,7-bisphosphate ⇌ Glycerone-phosphate + D-Erythrose4-phosphate in the cytosol. Sedoheptulose 1,7-bisphosphate D-glyceraldehyde-3-phosphate-lyase (EC 4.1.2.13), no gene assigned.

Biotin metabolism
- PPi + Biotinyl-5-AMP → ATP + H+ + BIOT in the cytosol. Biotin:CoA ligase (AMP-forming) (EC 6.2.1.11, 6.3.4.9, 6.3.4.10, 6.3.4.11, 6.3.4.15), no gene assigned.
- Biotinyl-5-AMP + Apo-[carboxylase] → AMP + Holo-[carboxylase] in the cytosol. Biotinyl-5'-AMP:apo-[carboxylase] ligase (AMP-forming) (EC 6.3.4.9, 6.3.4.10, 6.3.4.11, 6.3.4.15), no gene assigned.

Tyrosine metabolism
- H2O + 3-Fumarylpyruvate → Pyruvate + H+ + Fumarate in the cytosol. 3-Fumarylpyruvate acylhydrolase (EC 3.7.1.5), no gene assigned.
- NADH + H+ + 3,4-Dihydroxymandelaldehyde → NAD + 3,4-Dihydroxyphenylethyleneglycol in the cytosol. 3,4-Dihydroxyphenylethyleneglycol:NAD+ oxidoreductase (EC 1.1.1.1), no gene assigned.

Fatty acid elongation
- CoA + 3-Oxohexanoyl-CoA → Acetyl-CoA + Butyryl-CoA in the cytosol. Acetyl-CoA:acetyl-CoA C-acetyltransferase (EC 2.3.1.9, 2.3.1.16), no gene assigned.

succinoglycan biosynthesis
- UDP-galactose + Undecaprenylphosphate ⇌ UMP + alpha-D-Galactosyl-diphosphoundecaprenol in the cytosol. UDP galactose:undecaprenyl-phosphate galactose phosphotransferase (EC 2.7.8.6), no gene assigned.

L-idonate degradation
- NADH + H+ + 5-Dehydrogluconate → NAD + GLCN in the cytosol. D-Gluconate:NAD+ 5-oxidoreductase (EC 1.1.1.69), no gene assigned.
- NADPH + H+ + 5-Dehydrogluconate → NADP + GLCN in the cytosol. D-Gluconate:NADP+ 5-oxidoreductase (EC 1.1.1.69), no gene assigned.

sedoheptulose bisphosphate bypass
- ATP + Sedoheptulose7-phosphate → ADP + Sedoheptulose 1,7-bisphosphate in the cytosol. ATP:Sedoheptulose 7-phosphate 1-phosphotransferase (EC 2.7.1.11), no gene assigned.

L-lysine biosynthesis I
- Pyruvate + L-Aspartate4-semialdehyde → 2 H2O + H+ + Dihydrodipicolinate in the cytosol. L-Aspartate-4-semialdehyde hydro-lyase (adding pyruvate and (EC 4.2.1.52), no gene assigned.

C5-Branched dibasic acid metabolism
- Succinyl-CoA + Itaconate ⇌ Succinate + Itaconyl-CoA in the cytosol. Succinyl-CoA:citramalate CoA-transferase (EC 2.8.3.7), no gene assigned.

Cyanoamino acid metabolism
- H2O + (R)-Amygdalin → D-Glucose + (R)-Prunasin in the cytosol. amygdalin beta-glucosidase (EC 3.2.1.117), no gene assigned.
- H2O + (R)-Prunasin → D-Glucose + Mandelonitrile in the cytosol. (R)-Prunasin beta-D-glucohydrolase (EC 3.2.1.118), no gene assigned.

methylglyoxal degradation VI
- NADH + H+ + D-Lactaldehyde → NAD + (R)-1,2-Propanediol in the cytosol. (R)-Propane-1,2-diol:NAD+ oxidoreductase (EC 1.1.1.77), no gene assigned.

superpathway of seleno-compound metabolism
- O-Acetyl-L-serine + Selenide ⇌ Acetate + H+ + Selenocysteine in the cytosol. O3-Acetyl-L-serine acetate-lyase (adding hydrogen sulfide) (EC 2.5.1.47), no gene assigned.

Phosphonate and phosphinate metabolism
- Pyruvate + Ciliatine ⇌ L-Alanine + Phosphonoacetaldehyde in the cytosol. (2-Aminoethyl)phosphonate:pyruvate aminotransferase (EC 2.6.1.37), no gene assigned.
- Acetyl-CoA + Demethylphosphinothricin ⇌ CoA + N-Adpt in the cytosol. acetyl-CoA:demethylphosphinothricin N-acetyltransferase (EC 2.3.1.-, 2.3.1.183), no gene assigned.

D-Arginine and D-ornithine metabolism
- H2O + NADP + 2,4-Diaminopentanoate ⇌ NADPH + NH3 + H+ + 2-Amino-4-oxopentanoate in the cytosol. D-threo-2,4-diaminopentanoate:NADP+ oxidoreductase(phosphorylating) (EC 1.2.1.12, 1.4.1.12), no gene assigned.

Lipopolysaccharide biosynthesis
- UDP-2,3-bis(3-hydroxytetradecanoyl)glucosamine + Lipid X ⇌ UDP + Lipid A disaccharide in the cytosol. UDP-2,3-bis(3-hydroxytetradecanoyl)-beta-D-glucosamine:2,3-bis-(3- (EC 2.4.1.182), no gene assigned.
- UDP-N-acetylglucosamine + HMA → UDP-3-O-(beta-hydroxymyristoyl)-N-acetylglucosamine + ACP in the cytosol. (R)-3-Hydroxytetradecanoly-[acyl-carrier-protein]:UDP-N-acetyl- (EC 2.3.1.129), no gene assigned.

lactose degradation II
- H2O + 3-Ketolactose → beta-D-Glucose + 3-Keto-beta-D-galactose in the cytosol. 3-Ketolactose galactohydrolase (EC 3.2.1.23), no gene assigned.

Chlorocyclohexane and chlorobenzene degradation
- H2O + Chloroacetic acid ⇌ H+ + Cl- + Glycolate in the cytosol. Chloroacetic acid halidohydrolase (EC 3.8.1.2, 3.8.1.3), no gene assigned.

Styrene degradation
- H2O + 2-Hydroxy-6-oxoocta-2,4,7-trienoate → H+ + Acrylate + Oxopent-4-enoate in the cytosol. 2-Hydroxy-6-oxoocta-2,4,7-trienoate formylhydrolase (EC 3.7.1.9), no gene assigned.
- H2O + Acrylamide → NH3 + Acrylate in the cytosol. AMID5 (EC 3.5.1.4), no gene assigned.

poly(ribitol phosphate) wall teichoic acid biosynthesis I (B. subtilis)
- UDP-N-acetyl-D-mannosamine + Undecaprenyl diphospho N-acetyl-glucosamine ⇌ UDP + N-Acetyl-beta-D-mannosaminyl-1,4-N-acetyl-D- glucosaminyldiphosphoundecaprenol in the cytosol. UDP-N-acetyl-D-mannosamine:N-acetyl-beta-D- (EC 2.4.1.187), no gene assigned.

acetyl-CoA fermentation to butanoate II
- NADPH + H+ + Acetoacetyl-CoA → NADP + 3-Hydroxybutanoyl-CoA in the cytosol. (S)-3-Hydroxybutanoyl-CoA:NADP+ oxidoreductase (EC 1.1.1.157), no gene assigned.

Butirosin and neomycin biosynthesis
- NADH + FMN + H+ → NAD + FMNH2 in the cytosol. FMNH2:NAD+ oxidoreductase (EC 1.5.1.29), no gene assigned.
- NADPH + FMN + H+ → NADP + FMNH2 in the cytosol. FMNH2:NADP+ oxidoreductase (EC 1.5.1.29), no gene assigned.

Xylene degradation
- H2O + 2-Hydroxy-5-methyl-cis,cis-muconic semialdehyde → Formate + H+ + 2-Hydroxy-cis-hex-2,4-dienoate in the cytosol. 2-Hydroxy-5-methyl-cis,cis-muconic-semialdehyde formylhydrolase (EC 3.7.1.9), no gene assigned.

Biosynthesis of ansamycins
- ribose-5-phosphate + Aminofructose 6-phosphate → Sedoheptulose7-phosphate + Iminoerythrose 4-phosphate in the cytosol. sedoheptulose-7-phosphate:D-glyceraldehyde-3-phosphate (EC 2.2.1.1), no gene assigned.

Biosynthesis of vancomycin group antibiotics
- FMN + (S)-4-Hydroxymandelate → FMNH2 + 4-Hydroxybenzoylformate in the cytosol. rxn04482, no gene assigned.

Naphthalene degradation
- NADH + H+ + 1-Naphthaldehyde → NAD + 1-Naphthalenemethanol in the cytosol. alcohol:NAD+ oxidoreductase (EC 1.1.1.1), no gene assigned.
- NADH + H+ + 2-Naphthaldehyde → NAD + (2-Naphthyl)methanol in the cytosol. alcohol:NAD+ oxidoreductase (EC 1.1.1.1), no gene assigned.

Metabolism of xenobiotics by cytochrome P450
- NADP + 1,2-Dihydronaphthalene-1,2-diol → NADPH + H+ + 1,2-Naphthalenediol in the cytosol. 1,2-Dihydronaphthalene-1,2-diol dehydrogenase (EC 1.3.1.20), no gene assigned.

oxalate degradation II
- Oxalate + Formyl-CoA ⇌ Formate + Oxalyl-CoA in the cytosol. formyl-CoA:oxalate CoA-transferase (EC 2.8.3.16), no gene assigned.

long-chain fatty acid activation
- ATP + CoA + H+ + Myristic acid → PPi + AMP + Myristoyl-CoA in the cytosol. fatty-acid--CoA ligase (tetradecanoate) (EC 6.2.1.3), no gene assigned.

hydrogen oxidation II (aerobic, NAD)
- NAD + H2 → NADH + H+ in the cytosol. Hydrogen:NAD+ oxidoreductase (EC 1.12.1.2), no gene assigned.

N-Glycan biosynthesis
- GDP-mannose + Dolichyl phosphate ⇌ GDP + Dolichyl phosphate D-mannose in the cytosol. GDPmannose:dolichyl-phosphate O-beta-D-mannosyltransferase (EC 2.4.1.83), no gene assigned.

S-adenosyl-L-methionine cycle I
- S-Ribosylhomocysteine → Homocysteine + 4-5-dihydroxy-2-3-pentanedione in the cytosol. S-(5-deoxy-D-ribos-5-yl)-L-homocysteine homocysteine-lyase (EC 4.4.1.21), no gene assigned.

Ether lipid metabolism
- Acyl-CoA + 1-Alkyl-sn-glycero-3-phosphate → CoA + 2-Acyl-1-alkyl-sn-glycero-3-phosphate in the cytosol. Acetyl-CoA:1-alkyl-sn-glycero-3-phosphate 2-O-acetyltransferase (EC 2.3.1.51), no gene assigned.

Glycosphingolipid biosynthesis - ganglio series
- H2O + GM2 → N-Acetyl-D-chondrosamine + GM3 in the cytosol. N-Acetyl-D-galactosaminyl-(N-acetylneuraminyl)-D-galactosyl-D- (EC 3.2.1.52), no gene assigned.

Penicillin and cephalosporin biosynthesis
- H2O + Penam → H+ + Penicilloic acid in the cytosol. Penicillin hydrolase (EC 3.5.2.6), no gene assigned.

hydrogen oxidation III (anaerobic, NADP)
- NADP + H2 → NADPH + H+ in the cytosol. hydrogen:NADP+ oxidoreductase (EC 1.12.1.2), no gene assigned.

UREA CYCLE
- 2 ATP + NH3 + H2CO3 → 2 ADP + Phosphate + H+ + Carbamoylphosphate in the cytosol. rxn07456 (EC 6.3.5.5), no gene assigned.

vancomycin resistance I
- H2O + Ala-Ala ⇌ 2 D-Alanine in the cytosol. D-Ala-D-Ala dipeptidase (EC 3.4.13.22, 3.4.17.14), no gene assigned.

polymyxin resistance
- H2O + Undecaprenyl phosphate alpha-L-Ara4FN ⇌ Formate + Undecaprenyl phosphate alpha-L-Ara4N in the cytosol. rxn07477 (EC 3.5.1.-), no gene assigned.

Ascorbate and aldarate metabolism
- H2O + L-Galactose 1-phosphate → Phosphate + H+ + L-Galactose in the cytosol. rxn07489 (EC 3.1.3.-), no gene assigned.

Biosynthesis of unsaturated fatty acids
- NADPH + H+ + 3-Oxostearoyl-CoA → NADP + 3-Hydroxystearoyl-CoA in the cytosol. rxn07573 (EC 1.1.1.-), no gene assigned.

Geraniol degradation
- H2O + NAD + (R)-(+)-Citronellal → NADH + 2 H+ + Citronellate in the cytosol. rxn07876 (EC 1.2.1.-), no gene assigned.
- H2O + NAD + (S)-(-)-Citronellal → NADH + 2 H+ + Citronellate in the cytosol. rxn07885 (EC 1.2.1.-), no gene assigned.

superpathway of fatty acid biosynthesis II (plant)
- NADH + H+ + (2E)-Hexadecenoyl-[acp] → NAD + Palmitoyl-ACP in the cytosol. enoyl-[acyl-carrier-protein] reductase (NADH) (n-C16:0) (EC 1.3.1.9), no gene assigned.
- H2O + Palmitoyl-ACP → H+ + Palmitate + ACP in the cytosol. fatty-acyl-ACP hydrolase (EC 3.1.2.14), no gene assigned.

superpathway of branched chain amino acid biosynthesis
- NADPH + H+ + 2-Aceto-2-hydroxybutanoate → NADP + 2,3-Dihydroxy-3-methylvalerate in the cytosol. ketol-acid reductoisomerase (2-Acetolactate) (EC 1.1.1.86), no gene assigned.

spermine and spermidine degradation I
- Acetyl-CoA + Spermidine → CoA + H+ + N1-Acetylspermidine in the cytosol. Spermidine acetyltransferase (EC 2.3.1.57), no gene assigned.

superpathway of phospholipid biosynthesis I (bacteria)
- Glycerol-3-phosphate + strcoa → CoA + 1-octadecanoyl-sn-glycerol 3-phosphate in the cytosol. stearoyl-glycerol-3-phosphate O-acyltransferase (EC 2.3.1.15), no gene assigned.

Flavone and flavonol biosynthesis
- H2O + Luteolin 7-O-[beta-D-glucuronosyl-(1->2)-beta-D-glucuronide]-4'-O-beta-D- glucuronide → Glucuronate + Luteolin 7-O-beta-D-diglucuronide in the cytosol. beta-D-glucuronoside glucuronosohydrolase (EC 3.2.1.31), no gene assigned.

Retinol metabolism
- Retinol + Lecithin ⇌ 3-Lysolecithin + Retinyl ester in the cytosol. phosphatidylcholine:retinol O-acyltransferase (EC 2.3.1.135), no gene assigned.
- 11-cis-Retinol + Palmitoylphosphatidylcholine ⇌ 11-cis-Retinyl palmitate + 3-Lysolecithin in the cytosol. phosphatidylcholine:retinol O-acyltransferase (EC 2.3.1.135), no gene assigned.

Chloroalkane and chloroalkene degradation
- NAD + trans-3-Chloro-2-propene-1-ol ⇌ NADH + H+ + 3-Chloroallyl aldehyde in the cytosol. trans-3-Chloro-2-propene-1-ol:NAD+ oxidoreductase (EC 1.1.1.1), no gene assigned.
- NAD + cis-3-Chloro-2-propene-1-ol ⇌ NADH + H+ + cis-3-Chloroallyl aldehyde in the cytosol. cis-3-Chloro-2-propene-1-ol:NAD+ oxidoreductase (EC 1.1.1.1), no gene assigned.

ATP biosynthesis
- ADP [cytosol] + Phosphate [cytosol] + 4 H+ [extracellularC] → H2O [cytosol] + ATP [cytosol] + 3 H+ [cytosol]. ATP synthase (four protons for one ATP) (periplasm) (EC 3.6.3.14, 7.1.2.2), no gene assigned.

L-leucine degradation I
- ADP + Phosphate + Isovaleryl-CoA → ATP + CoA + Isovaleric acid in the cytosol. 4-Methyl-2-oxopentanoate:NAD+ oxidoreductase (EC 1.2.1.25), no gene assigned.